AGORA 1.03 Prevotella timonensis CRIS 5C-B1: Terpenoid backbone biosynthesis
Organism: Prevotella timonensis CRIS 5C-B1
15 reactions and 9 genes.

reaction | equation | compartment | EC | gene rule | PMID
DXPS: 1-deoxy-D-xylulose 5-phosphate synthase | Glyceraldehyde 3-phosphate + H+ + pyruvate => CO2 + 1-deoxy-D-xylulose 5-phosphate | cytosol | 2.2.1.7 | 679189.3.peg.950 | -
DXPRIr: 1-deoxy-D-xylulose reductoisomerase, reversible | 1-deoxy-D-xylulose 5-phosphate + H+ + NADPH <=> 2-C-methyl-D-erythritol 4-phosphate + NADP+ | cytosol | - | g.2933.peg.658 | -
MEPCT: 2-C-methyl-D-erythritol 4-phosphate cytidylyltransferase | 2-C-methyl-D-erythritol 4-phosphate + CTP + H+ => 4-(cytidine 5-diphospho)-2-C-methyl-D-erythritol + Diphosphate | cytosol | 2.7.7.60 | g.2933.peg.229 | -
CDPMEK: 4-(cytidine 5-diphospho)-2-C-methyl-D-erythritol kinase | 4-(cytidine 5-diphospho)-2-C-methyl-D-erythritol + ATP => 2-phospho-4-(cytidine 5-diphospho)-2-C-methyl-D-erythritol + ADP + H+ | cytosol | 2.7.1.148 | g.2933.peg.265 | -
MECDPS: 2-C-methyl-D-erythritol 2,4-cyclodiphosphate synthase | 2-phospho-4-(cytidine 5-diphospho)-2-C-methyl-D-erythritol => 2-C-methyl-D-erythritol 2,4-cyclodiphosphate + CMP | cytosol | 4.6.1.12 | g.2933.peg.770 | -
MECDPDH2: 2C-methyl-D-erythritol 2,4 cyclodiphosphate dehydratase | 2-C-methyl-D-erythritol 2,4-cyclodiphosphate + NADH => 1-hydroxy-2-methyl-2-(E)-butenyl 4-diphosphate + H2O + NAD+ | cytosol | - | g.2933.peg.481 | -
DMPPS: 1-hydroxy-2-methyl-2-(E)-butenyl 4-diphosphate reductase (dmpp) | 1-hydroxy-2-methyl-2-(E)-butenyl 4-diphosphate + H+ + NADH => Dimethylallyl diphosphate + H2O + NAD+ | cytosol | 1.17.1.2 | g.2933.peg.2234 | -
DMPPS2r: 4-hydroxy-3-methylbut-2-enyl diphosphate reductase (NADP), reversible | 1-hydroxy-2-methyl-2-(E)-butenyl 4-diphosphate + H+ + NADPH <=> Dimethylallyl diphosphate + H2O + NADP+ | cytosol | - | g.2933.peg.2234 | -
IPDPS: 1-hydroxy-2-methyl-2-(E)-butenyl 4-diphosphate reductase (ipdp) | 1-hydroxy-2-methyl-2-(E)-butenyl 4-diphosphate + H+ + NADH => H2O + Isopentenyl diphosphate + NAD+ | cytosol | 1.17.1.2 | g.2933.peg.2234 | -
GGTT: geranylgeranyltranstransferase | 2-trans,6-trans,10-trans-geranylgeranyl diphosphate(3-) + Isopentenyl diphosphate => all-trans-Pentaprenyl diphosphate + Diphosphate | cytosol | 2.5.1.81 | g.2933.peg.1637 or g.2933.peg.464 | -
PPTT: trans-pentaprenyltranstransferase | Isopentenyl diphosphate + all-trans-Pentaprenyl diphosphate => all-trans-Hexaprenyl diphosphate + Diphosphate | cytosol | 2.5.1.- | g.2933.peg.464 or g.2933.peg.1637 | -
HEXTT: trans-hexaprenyltranstransferase | all-trans-Hexaprenyl diphosphate + Isopentenyl diphosphate => all-trans-Heptaprenyl diphosphate + Diphosphate | cytosol | 2.5.1.- | g.2933.peg.1637 or g.2933.peg.464 | -
HETT: all-trans-Heptaprenyltransferase | all-trans-Heptaprenyl diphosphate + Isopentenyl diphosphate => all-trans-Octaprenyl diphosphate + Diphosphate | cytosol | - | g.2933.peg.464 or g.2933.peg.1637 | -
PREN: prenyl transferase | Farnesyl diphosphate + 4 Isopentenyl diphosphate => all-trans-Heptaprenyl diphosphate + 4 Diphosphate | cytosol | - | - | -
IPDPS2: isopentenyl-diphosphateNAD(P)+ oxidoreductase | 1-hydroxy-2-methyl-2-(E)-butenyl 4-diphosphate + H+ + NADPH => H2O + Isopentenyl diphosphate + NADP+ | cytosol | - | g.2933.peg.2234 | -

Genes: g.2933.peg.265, g.2933.peg.2234, g.2933.peg.658, 679189.3.peg.950, g.2933.peg.1637, g.2933.peg.464, g.2933.peg.481, g.2933.peg.770, g.2933.peg.229